One subsystem of AGORA2 Escherichia coli P0299917 4, a genome-scale metabolic model of Escherichia coli P0299917 4, version 2.01: 17 reactions and 27 genes.

1. Formate Dehydrogenase, EC 1.2.1.2
   Formate + NAD+ => CO2 + NADH  (cytosol)
   Genes: ECP02999174_RS08465 or (ECP02999174_RS08455 or ECP02999174_RS08450) or ECP02999174_RS08460 or ECP02999174_RS08600 or (ECP02999174_RS22310 or ECP02999174_RS22320 or ECP02999174_RS22315) or ECP02999174_RS22300 or ECP02999174_RS22305 or ECP02999174_RS22325

2. Glycolaldehyde dehydrogenase, EC 1.2.1.21
   glycolaldehyde + H2O + NAD+ <=> glycolate + 2 H+ + NADH  (cytosol)
   Genes: ECP02999174_RS08095

3. Glycolate oxidase, EC 1.1.3.15
   glycolate + O2 => glyoxylate + Hydrogen peroxide  (cytosol)
   Genes: ECP02999174_RS17210 and unknown gene

4. glyoxalate carboligase, EC 4.1.1.47
   2 glyoxylate + H+ => 2-Hydroxy-3-oxopropanoate + CO2  (cytosol)
   Genes: ECP02999174_RS02840

5. hydroxypyruvate isomerase, EC 5.3.1.22
   3-hydroxypyruvate <=> 2-Hydroxy-3-oxopropanoate  (cytosol)
   Genes: ECP02999174_RS15695 or ECP02999174_RS02845

6. tartronate semialdehyde reductase irreversible
   2-Hydroxy-3-oxopropanoate + H+ + NADH => D-glycerate + NAD+  (cytosol)
   Genes: ECP02999174_RS18025 or ECP02999174_RS02850

7. tartronate semialdehyde reductase, NADP, EC 1.1.1.60
   2-Hydroxy-3-oxopropanoate + H+ + NADPH <=> D-glycerate + NADP+  (cytosol)
   Genes: ECP02999174_RS02850 or ECP02999174_RS18025

8. Glyoxylate synthase, reversible, EC 2.3.3.9
   CoA + H+ + L-malate <=> Acetyl-CoA + glyoxylate + H2O  (cytosol)
   Genes: 1116050.3.3392_45.peg or 1116050.3.4528_44.peg

9. Glycolate oxidase, EC 1.1.3.15
   glycolate + Ubiquinone-8 => glyoxylate + Ubiquinol-8  (cytosol)
   Genes: ECP02999174_RS17200 and ECP02999174_RS17210 and ECP02999174_RS17205

10. Glycolate oxidase, EC 1.1.3.15
   glycolate + Menaquinone 8 => glyoxylate + Menaquinol 8  (cytosol)
   Genes: ECP02999174_RS17200 and ECP02999174_RS17210 and ECP02999174_RS17205

11. Glycolate oxidase, EC 1.1.3.15
   2-Demethylmenaquinone 8 + glycolate => 2-Demethylmenaquinol 8 + glyoxylate  (cytosol)
   Genes: ECP02999174_RS17205 and ECP02999174_RS17200 and ECP02999174_RS17210

12. lacaldehyde reductase (S-propane-1,2-diol forming), EC 1.1.1.77
   H+ + (S)-lactaldehyde + NADH <=> (S)-propane-1,2-diol + NAD+  (cytosol)
   Genes: ECP02999174_RS15995

13. Phosphoglycolate Phosphatase, EC 3.1.3.18
   2-phosphonatoglycolate(3-) + H2O => glycolate + phosphate  (cytosol)
   Genes: ECP02999174_RS19270

14. (R,R)-tartrate carboxy-lyase (D-glycerate-forming), irreversible
   H+ + L-tartrate => CO2 + D-glycerate  (cytosol)
   Genes: ECP02999174_RS10400 and ECP02999174_RS10400

15. L(+)-tartrate dehydratase, EC 4.2.1.32
   L-tartrate => H2O + Oxaloacetate  (cytosol)
   Genes: ECP02999174_RS17705 or ECP02999174_RS17700

16. tartrate dehydrogenase, EC 1.1.1.93
   NAD+ + L-tartrate <=> H+ + NADH + Oxaloglycolate  (cytosol)
   Genes: ECP02999174_RS10400 and ECP02999174_RS10400

17. meso-Tartaric acid:NAD+ oxidoreductase, EC 1.1.1.93
   NAD+ + meso-Tartrate <=> H+ + NADH + Oxaloglycolate  (cytosol)
   Genes: ECP02999174_RS10400 and ECP02999174_RS10400

Subsystem: Glyoxylate and dicarboxylate metabolism